# Lipopolysaccharide biosynthesis - Nostoc sp. UHCC 0870
KEGG pathway nosc00540
Organism: Nostoc sp. UHCC 0870 (Prokaryotes > Bacteria > Cyanobacteriota > Nostoc)
Derived from the reference map by orthology, which does not show that the pathway is active here.
Only part of this genome's gene assignments is listed here.
Class: Metabolism > Glycan biosynthesis and metabolism

Lipopolysaccharide (LPS) is the major component of the outer membrane of Gram-negative bacteria consisting of three domains: a hydrophobic anchor called lipid A, a non-repeating core oligosaccharide (OS) and a repetitive glycan polymer called O-antigen or O-polysaccharide (O-PS). The enzymes for the biosynthesis of lipid A are well conserved among Gram-negative bacterial species. The core OS connecting lipid A with O-antigen is divided into inner and outer parts. Five core types, K-12 and R1-R4, are identified in Escherichia coli, with the common inner part composed of Kdo (ketodeoxyoctulosonic acid) and Hep (heptose) residues and the outer part made of various sugar residues. O-antigen is the most variable part used for serotyping of pathogenic Escherichia coli, where about 170 types are known. All three domains are involved in toxicity, pathogenicity, antimicrobial resistance and other activities.

Reactions:
* UDP-N-acetyl-alpha-D-glucosamine => UDP-3-O-(3-hydroxytetradecanoyl)-N-acetylglucosamine. (3R)-3-Hydroxytetradecanoyl-[acyl-carrier protein] + UDP-N-acetyl-alpha-D-glucosamine <=> Acyl-carrier protein + UDP-3-O-(3-hydroxytetradecanoyl)-N-acetylglucosamine (R04567, EC 2.3.1.129). Catalysed by UDP-N-acetylglucosamine acyltransferase: lpxA (L6494_13550).
* UDP-3-O-(3-hydroxytetradecanoyl)-N-acetylglucosamine => UDP-3-O-(3-hydroxytetradecanoyl)-D-glucosamine. UDP-3-O-(3-hydroxytetradecanoyl)-N-acetylglucosamine + H2O <=> UDP-3-O-(3-hydroxytetradecanoyl)-D-glucosamine + Acetate (R04587, EC 3.5.1.108). Catalysed by UDP-3-O-[3-hydroxymyristoyl] N-acetylglucosamine deacetylase: lpxC (L6494_13560).
* UDP-2,3-bis(3-hydroxytetradecanoyl)glucosamine + Lipid X => Lipid A disaccharide. UDP-2,3-bis(3-hydroxytetradecanoyl)glucosamine + Lipid X <=> UDP + Lipid A disaccharide (R04606, EC 2.4.1.182). Catalysed by lipid-A-disaccharide synthase: lpxB (L6494_13545).
